iCY1106_github_orig (zoey-rw/soil_microbe_GEMs): Carbohydrate Metabolism:Glyoxylate and dicarboxylate metabolism
Organism: an organism or community that the file does not name
24 reactions and 21 genes.

1. citrate synthase, EC 2.3.3.1
   H2O + acetyl coenzyme a + oxaloacetate <=> H+ + CoA + citrate  (cytoplasm)
   Genes: (MA-320-43) or (MA-268-24)

2. citrate synthase, EC 2.3.3.1
   acetyl coenzyme a + H2O + oxaloacetate <=> CoA + citrate + H+  (mitochondrion)
   Genes: MA-268-24

3. citrate synthase, EC 2.3.3.1
   acetyl coenzyme a + H2O + oxaloacetate <=> CoA + H+ + citrate  (peroxisome)

4. citrate hydroxymutase, EC 4.2.1.3
   citrate <=> isocitrate  (peroxisome)

5. Isocitrate lyase, EC 4.1.3.1
   isocitrate => glyoxylate + succinate  (peroxisome)
   Genes: MA-334-421

6. serine-glyoxylate transaminase, EC 2.6.1.45
   glyoxylate + l-serine <=> 3-hydroxypyruvate + glycine  (peroxisome)
   Genes: MA-139-237

7. methylmalonyl-CoA epimerase, EC 5.1.99.1
   (R)-Methylmalonyl-CoA <=> (S)-Methylmalonyl-CoA  (mitochondrion)
   Genes: MA-073-615

8. propionyl-CoA carboxylase, EC 6.4.1.3
   adenosine 5'-triphosphate + hydrogencarbonate + propionyl-coa => orthophosphate + adenosine 5'-diphosphate + (S)-Methylmalonyl-CoA  (mitochondrion)
   Genes: (MA-173-240) or (MA-173-241)

9. propionyl-CoA carboxylase, EC 6.4.1.3
   adenosine 5'-triphosphate + hydrogencarbonate + propionyl-coa => adenosine 5'-diphosphate + orthophosphate + (S)-Methylmalonyl-CoA  (cytoplasm)
   Genes: MA-173-240

10. methylmalonyl-CoA mutase, EC 5.4.99.2
   (R)-Methylmalonyl-CoA <=> succinyl coenzyme a  (mitochondrion)
   Genes: MA-334-12

11. (S)-2-hydroxy-acid oxidase, EC 1.1.3.15
   oxygen + glycolate => hydrogen peroxide + glyoxylate  (mitochondrion)
   Genes: MA-055-264

12. serine-glyoxylate transaminase, EC 2.6.1.45
   glyoxylate + l-serine <=> 3-hydroxypyruvate + glycine  (mitochondrion)
   Genes: MA-139-237

13. glycine hydroxymethyltransferase, EC 2.1.2.1
   l-serine + tetrahydrofolate <=> H2O + glycine + 5,10-methylenetetrahydrofolate  (mitochondrion)
   Genes: (MA-300-2) or (MA-153-598)

14. (S)-2-hydroxy-acid oxidase, EC 1.1.3.15
   oxygen + glycolate => glyoxylate + hydrogen peroxide  (peroxisome)
   Genes: MA-055-264

15. (S)-2-hydroxy-acid oxidase, EC 1.1.3.15
   oxygen + glycolate => hydrogen peroxide + glyoxylate  (cytoplasm)
   Genes: MA-055-264

16. serine-glyoxylate transaminase, EC 2.6.1.45
   glyoxylate + l-serine <=> 3-hydroxypyruvate + glycine  (cytoplasm)
   Genes: MA-139-237

17. hydroxypyruvate reductase, EC 1.1.1.81, 1.1.1.79
   nad+ + d-glycerate <=> H+ + NADH + 3-hydroxypyruvate  (cytoplasm)
   Genes: (MA-182-48) or (MA-162-216)

18. glycine hydroxymethyltransferase, EC 2.1.2.1
   l-serine + tetrahydrofolate <=> H2O + glycine + 5,10-methylenetetrahydrofolate  (cytoplasm)
   Genes: MA-162-216

19. catalase/peroxidase, EC 1.11.1.6
   2 hydrogen peroxide => 2 H2O + oxygen  (peroxisome)
   Genes: (MA-067-63) or (MA-153-498)

20. Glutamate-ammonia ligase, EC 6.3.1.2
   adenosine 5'-triphosphate + ammonia + l-glutamate => adenosine 5'-diphosphate + orthophosphate + l-glutamine  (cytoplasm)
   Genes: (MA-101-637) or (MA-073-562) or (MA-090-352) or (MA-139-78)

21. glycerate kinase, EC 2.7.1.31
   adenosine 5'-triphosphate + d-glycerate => H+ + adenosine 5'-diphosphate + 3-phospho-D-glycerate  (cytoplasm)
   Genes: MA-055-256

22. catalase/peroxidase, EC 1.11.1.6, 1.11.1.12
   2 hydrogen peroxide => 2 H2O + oxygen  (mitochondrion)
   Genes: MA-153-498

23. catalase/peroxidase, EC 1.11.1.6, 1.11.1.12
   2 hydrogen peroxide => 2 H2O + oxygen  (cytoplasm)
   Genes: (MA-153-662) or (MA-067-63)

24. Formate:NAD oxidoreductase, EC 1.2.2.1
   nad+ + formate => NADH + CO2  (cytoplasm)